Cofactor and Prosthetic Group Biosynthesis in Achromobacter
Subsystem of Fig3A_workspace (cristalzucsd/Achromobacter_xylosoxidans), a genome-scale metabolic model of Achromobacter. It holds 130 reactions and 132 genes.
The model file names no subsystems; reactions are grouped by the subsystem or pathway that their identifiers have in BiGG, VMH, KEGG or MetaCyc, so a group may be only a fragment of its pathway.

reaction | equation | compartment | EC | gene rule | PMID
P-aminobenzoyl-glutamate hydrolase | 4-aminobenzoyl-glutamate + H2O <=> 4-Aminobenzoate + L-Glutamate | cytosol | - | G_fig_222_273_peg_1643 [fig_222_273_peg_1643] and G_fig_222_273_peg_3263 [fig_222_273_peg_3263] | -
Dihydrofolate synthase | ATP + Dihydropteroate + L-Glutamate => ADP + 7,8-Dihydrofolate + H+ + Phosphate | cytosol | 6.3.2.12, 6.3.2.17 | G_fig_222_273_peg_2632 [fig_222_273_peg_2632] | -
Dihydrofolate reductase | 7,8-Dihydrofolate + H+ + NADPH <=> NADP+ + 5,6,7,8-Tetrahydrofolate | cytosol | 1.5.1.3 | G_fig_222_273_peg_4291 [fig_222_273_peg_4291] or G_fig_222_273_peg_4768 [fig_222_273_peg_4768] or G_fig_222_273_peg_5369 [fig_222_273_peg_5369] | -
Gamma-glutamylcysteine synthetase | ATP + L-Cysteine + L-Glutamate => ADP + Gamma-L-Glutamyl-L-cysteine + H+ + Phosphate | cytosol | 6.3.2.2 | - | -
Glutathione synthetase | ATP + Gamma-L-Glutamyl-L-cysteine + Glycine => ADP + Reduced glutathione + H+ + Phosphate | cytosol | 6.3.2.3 | G_fig_222_273_peg_2195 [fig_222_273_peg_2195] | -
Formaldehyde glutathione ligase (spontaneous) | Formaldehyde + Reduced glutathione <=> Hydroxymethylglutathione | cytosol | 4.4.1.22 | none (spontaneous) | -
Formaldehyde dehydrogenase | Hydroxymethylglutathione + NAD+ <=> S-Formylglutathione + H+ + NADH | cytosol | 1.1.1.284 | G_fig_222_273_peg_314 [fig_222_273_peg_314] | -
S-Formylglutathione hydralase | S-Formylglutathione + H2O => Formate + Reduced glutathione + H+ | cytosol | 3.1.2.12 | G_fig_222_273_peg_248 [fig_222_273_peg_248] or G_fig_222_273_peg_249 [fig_222_273_peg_249] | -
Glutathione oxidoreductase | Oxidized glutathione + H+ + NADPH <=> 2 Reduced glutathione + NADP+ | cytosol | 1.8.1.7 | G_fig_222_273_peg_2328 [fig_222_273_peg_2328] or G_fig_222_273_peg_3318 [fig_222_273_peg_3318] | -
Glutamyl-tRNA synthetase | ATP + L-Glutamate + TRNA (Glu) => AMP + L-Glutamyl-tRNA(Glu) + Diphosphate | cytosol | 6.1.1.17, 6.1.1.24 | G_fig_222_273_peg_690 [fig_222_273_peg_690] or G_fig_222_273_peg_78 [fig_222_273_peg_78] | -
Glutamyl-tRNA reductase | L-Glutamyl-tRNA(Glu) + H+ + NADPH => L-Glutamate 1-semialdehyde + NADP+ + TRNA (Glu) | cytosol | 1.2.1.70 | G_fig_222_273_peg_5645 [fig_222_273_peg_5645] | -
Glutamate-1-semialdehyde aminotransferase | L-Glutamate 1-semialdehyde <=> 5-Amino-4-oxopentanoate | cytosol | 5.4.3.8 | G_fig_222_273_peg_5915 [fig_222_273_peg_5915] or G_fig_222_273_peg_633 [fig_222_273_peg_633] | -
Porphobilinogen synthase | 2 5-Amino-4-oxopentanoate => 2 H2O + H+ + Porphobilinogen | cytosol | 4.2.1.24 | G_fig_222_273_peg_5976 [fig_222_273_peg_5976] | -
Hydroxymethylbilane synthase | H2O + 4 Porphobilinogen => Hydroxymethylbilane + 4 Ammonium | cytosol | 2.5.1.61, 4.3.1.8 | G_fig_222_273_peg_1715 [fig_222_273_peg_1715] | -
Uroporphyrinogen-III synthase | Hydroxymethylbilane => H2O + Uroporphyrinogen III | cytosol | 4.2.1.75 | G_fig_222_273_peg_1716 [fig_222_273_peg_1716] | -
Uroporphyrinogen methyltransferase | 2 S-Adenosyl-L-methionine + Uroporphyrinogen III => 2 S-Adenosyl-L-homocysteine + Dihydrosirohydrochlorin + H+ | cytosol | 2.1.1.107 | G_fig_222_273_peg_1718 [fig_222_273_peg_1718] or G_fig_222_273_peg_4933 [fig_222_273_peg_4933] | -
Sirohydrochlorin dehydrogenase (NAD) | Dihydrosirohydrochlorin + NAD+ => H+ + NADH + Sirohydrochlorin | cytosol | 1.3.1.76 | G_fig_222_273_peg_4933 [fig_222_273_peg_4933] | -
Sirohydrochlorin ferrochelatase | Fe2+ + Sirohydrochlorin => 3 H+ + Siroheme | cytosol | 4.99.1.4 | G_fig_222_273_peg_4933 [fig_222_273_peg_4933] | -
Uroporphyrinogen decarboxylase (uroporphyrinogen III) | 4 H+ + Uroporphyrinogen III => 4 CO2 + Coproporphyrinogen III | cytosol | 4.1.1.37 | G_fig_222_273_peg_436 [fig_222_273_peg_436] | -
Coproporphyrinogen oxidase (O2 required) | Coproporphyrinogen III + 2 H+ + O2 => 2 CO2 + 2 H2O + Protoporphyrinogen IX | cytosol | 1.3.3.3 | G_fig_222_273_peg_2034 [fig_222_273_peg_2034] | -
Protoporphyrinogen oxidase (aerobic) | 1.5 O2 + Protoporphyrinogen IX => 3 H2O + Protoporphyrin | cytosol | 1.3.3.4 | G_fig_222_273_peg_1475 [fig_222_273_peg_1475] or G_fig_222_273_peg_1719 [fig_222_273_peg_1719] or G_fig_222_273_peg_3913 [fig_222_273_peg_3913] | -
Ferrochelatase | Fe2+ + Protoporphyrin => 2 H+ + Protoheme | cytosol | 4.99.1.1 | G_fig_222_273_peg_1154 [fig_222_273_peg_1154] or G_fig_222_273_peg_4123 [fig_222_273_peg_4123] | -
Heme O synthase | Farnesyl diphosphate + H2O + Protoheme => Heme O C49H56FeN4O5 + Diphosphate | cytosol | 2.5.1.- | G_fig_222_273_peg_265 [fig_222_273_peg_265] | -
Oxygen Independent coproporphyrinogen-III oxidase | 2 S-Adenosyl-L-methionine + Coproporphyrinogen III => 2 CO2 + 2 5'-Deoxyadenosine + 2 L-Methionine + Protoporphyrinogen IX | cytosol | 1.3.98.3, 1.3.99.22 | G_fig_222_273_peg_2190 [fig_222_273_peg_2190] or G_fig_222_273_peg_3203 [fig_222_273_peg_3203] | -
5'-deoxyadenosine nuclosidase | 5'-Deoxyadenosine + H2O => 5'-deoxyribose + Adenine | cytosol | - | - | -
GSEALD | L-Glutamate 1-semialdehyde + H2O + NADP+ => L-Glutamate + 2 H+ + NADPH | cytosol | - | - | -
O-Phospho-4-hydroxy-L-threonine:2-oxoglutarate aminotransferase | L-Glutamate + 2-Oxo-3-hydroxy-4-phosphobutanoate <=> 2-Oxoglutarate + O-Phospho-4-hydroxy-L-threonine | cytosol | 2.6.1.52 | G_fig_222_273_peg_1558 [fig_222_273_peg_1558] | -
4-Hydroxy-L-threonine synthase | H2O + O-Phospho-4-hydroxy-L-threonine => 4-Hydroxy-L-threonine + Phosphate | cytosol | 4.2.3.1 | G_fig_222_273_peg_1413 [fig_222_273_peg_1413] | -
4-Hydroxy-L-threonine kinase | 4-Hydroxy-L-threonine + ATP => ADP + H+ + O-Phospho-4-hydroxy-L-threonine | cytosol | 2.7.1 | - | -
Pyridoxine 5'-phosphate synthase | 1-deoxy-D-xylulose 5-phosphate + NAD+ + O-Phospho-4-hydroxy-L-threonine => CO2 + 2 H2O + H+ + NADH + Pyridoxine 5'-phosphate + Phosphate | cytosol | - | G_fig_222_273_peg_4624 [fig_222_273_peg_4624] or (G_fig_222_273_peg_1681 [fig_222_273_peg_1681] and G_fig_222_273_peg_4624 [fig_222_273_peg_4624]) | -
Pyridoxine 5'-phosphate oxidase | O2 + Pyridoxine 5'-phosphate => Hydrogen peroxide + Pyridoxal 5'-phosphate | cytosol | 1.4.3.5 | G_fig_222_273_peg_1021 [fig_222_273_peg_1021] | -
D-alanine transaminase | D-Alanine + Pyridoxal 5'-phosphate => Pyridoxamine 5'-phosphate + Pyruvate | cytosol | - | G_fig_222_273_peg_1437 [fig_222_273_peg_1437] or G_fig_222_273_peg_715 [fig_222_273_peg_715] or (G_fig_222_273_peg_1437 [fig_222_273_peg_1437] and G_fig_222_273_peg_715 [fig_222_273_peg_715]) | -
Pyridoxamine 5'-phosphate oxidase | H2O + O2 + Pyridoxamine 5'-phosphate => Hydrogen peroxide + Ammonium + Pyridoxal 5'-phosphate | cytosol | 1.4.3.5 | G_fig_222_273_peg_1021 [fig_222_273_peg_1021] | -
Alanine transaminase | L-Alanine + Pyridoxal 5'-phosphate => Pyridoxamine 5'-phosphate + Pyruvate | cytosol | - | G_fig_222_273_peg_1437 [fig_222_273_peg_1437] or G_fig_222_273_peg_715 [fig_222_273_peg_715] or (G_fig_222_273_peg_1437 [fig_222_273_peg_1437] and G_fig_222_273_peg_715 [fig_222_273_peg_715]) | -
1-deoxy-D-xylulose 5-phosphate synthase | Glyceraldehyde 3-phosphate + H+ + Pyruvate => CO2 + 1-deoxy-D-xylulose 5-phosphate | cytosol | 2.2.1.7 | G_fig_222_273_peg_1670 [fig_222_273_peg_1670] | -
1-deoxy-D-xylulose reductoisomerase | 1-deoxy-D-xylulose 5-phosphate + H+ + NADPH => 2-C-methyl-D-erythritol 4-phosphate + NADP+ | cytosol | 1.1.1.267 | G_fig_222_273_peg_2652 [fig_222_273_peg_2652] | -
2-C-methyl-D-erythritol 4-phosphate cytidylyltransferase | 2-C-methyl-D-erythritol 4-phosphate + CTP + H+ => 4-(cytidine 5'-diphospho)-2-C-methyl-D-erythritol + Diphosphate | cytosol | 2.7.7.60 | G_fig_222_273_peg_1336 [fig_222_273_peg_1336] | -
4-(cytidine 5'-diphospho)-2-C-methyl-D-erythritol kinase | 4-(cytidine 5'-diphospho)-2-C-methyl-D-erythritol + ATP => 2-phospho-4-(cytidine 5'-diphospho)-2-C-methyl-D-erythritol + ADP + H+ | cytosol | 2.7.1.148 | G_fig_222_273_peg_5324 [fig_222_273_peg_5324] | -
2-C-methyl-D-erythritol 2,4-cyclodiphosphate synthase | 2-phospho-4-(cytidine 5'-diphospho)-2-C-methyl-D-erythritol => 2-C-methyl-D-erythritol 2,4-cyclodiphosphate + CMP | cytosol | 4.6.1.12 | G_fig_222_273_peg_1337 [fig_222_273_peg_1337] | -
2C-methyl-D-erythritol 2,4 cyclodiphosphate dehydratase | 2-C-methyl-D-erythritol 2,4-cyclodiphosphate + NADH => 1-hydroxy-2-methyl-2-(E)-butenyl 4-diphosphate + H2O + NAD+ | cytosol | - | G_fig_222_273_peg_2100 [fig_222_273_peg_2100] | -
1-hydroxy-2-methyl-2-(E)-butenyl 4-diphosphate reductase (dmpp) | 1-hydroxy-2-methyl-2-(E)-butenyl 4-diphosphate + H+ + NADH => Dimethylallyl diphosphate + H2O + NAD+ | cytosol | 1.17.1.2 | G_fig_222_273_peg_1565 [fig_222_273_peg_1565] or G_fig_222_273_peg_1620 [fig_222_273_peg_1620] | -
Dimethylallyltranstransferase | Dimethylallyl diphosphate + Isopentenyl diphosphate => Geranyl diphosphate + Diphosphate | cytosol | 2.5.1.1 | G_fig_222_273_peg_1669 [fig_222_273_peg_1669] | -
Geranyltranstransferase | Geranyl diphosphate + Isopentenyl diphosphate => Farnesyl diphosphate + Diphosphate | cytosol | 2.5.1.10 | G_fig_222_273_peg_1669 [fig_222_273_peg_1669] | -
Octaprenyl pyrophosphate synthase | Farnesyl diphosphate + 5 Isopentenyl diphosphate => All-trans-Octaprenyl diphosphate + 5 Diphosphate | cytosol | 2.5.1.90 | G_fig_222_273_peg_5672 [fig_222_273_peg_5672] | -
Hydroxybenzoate octaprenyltransferase | 4-Hydroxybenzoate + All-trans-Octaprenyl diphosphate => 3-Octaprenyl-4-hydroxybenzoate + Diphosphate | cytosol | 2.5.1.39 | - | -
Octaprenyl-hydroxybenzoate decarboxylase | 3-Octaprenyl-4-hydroxybenzoate + H+ => 2-Octaprenylphenol + CO2 | cytosol | 4.1.1.98 | G_fig_222_273_peg_4925 [fig_222_273_peg_4925] or G_fig_222_273_peg_5641 [fig_222_273_peg_5641] or (G_fig_222_273_peg_4925 [fig_222_273_peg_4925] and G_fig_222_273_peg_5641 [fig_222_273_peg_5641]) | -
2-Octaprenylphenol hydroxylase | 2-Octaprenylphenol + 0.5 O2 => 2-Octaprenyl-6-hydroxyphenol | cytosol | - | G_fig_222_273_peg_532 [fig_222_273_peg_532] | -
Undecaprenyl diphosphate synthase | Farnesyl diphosphate + H+ + 8 Isopentenyl diphosphate => 8 Diphosphate + Undecaprenyl diphosphate | cytosol | 2.5.1.31 | G_fig_222_273_peg_2650 [fig_222_273_peg_2650] | -
1-hydroxy-2-methyl-2-(E)-butenyl 4-diphosphate reductase (ipdp) | 1-hydroxy-2-methyl-2-(E)-butenyl 4-diphosphate + H+ + NADH => H2O + Isopentenyl diphosphate + NAD+ | cytosol | 1.17.1.2 | G_fig_222_273_peg_1565 [fig_222_273_peg_1565] or G_fig_222_273_peg_1620 [fig_222_273_peg_1620] | -
Thiazole phosphate synthesis | ATP + L-Cysteine + 1-deoxy-D-xylulose 5-phosphate + L-Tyrosine => 4-Hydroxy-benzyl alcohol + 4-Methyl-5-(2-phosphoethyl)-thiazole + L-Alanine + AMP + CO2 + H2O + H+ + Diphosphate | cytosol | - | G_fig_222_273_peg_3866 [fig_222_273_peg_3866] or G_fig_222_273_peg_5294 [fig_222_273_peg_5294] or (G_fig_222_273_peg_3086 [fig_222_273_peg_3086] and G_fig_222_273_peg_5684 [fig_222_273_peg_5684]) or (G_fig_222_273_peg_3866 [fig_222_273_peg_3866] and G_fig_222_273_peg_5684 [fig_222_273_peg_5684]) or (G_fig_222_273_peg_538 [fig_222_273_peg_538] and G_fig_222_273_peg_5470 [fig_222_273_peg_5470]) or (G_fig_222_273_peg_3866 [fig_222_273_peg_3866] and G_fig_222_273_peg_538 [fig_222_273_peg_538] and G_fig_222_273_peg_5470 [fig_222_273_peg_5470]) | -
Thiamine-phosphate diphosphorylase | 2-Methyl-4-amino-5-hydroxymethylpyrimidine diphosphate + 4-Methyl-5-(2-phosphoethyl)-thiazole + H+ => Diphosphate + Thiamin monophosphate | cytosol | 2.5.1.3 | G_fig_222_273_peg_634 [fig_222_273_peg_634] | -
Thiamine-phosphate kinase | ATP + Thiamin monophosphate => ADP + Thiamine diphosphate | cytosol | 2.7.4.16 | G_fig_222_273_peg_5294 [fig_222_273_peg_5294] | -
Thiamin pyrophosphatase | H2O + Thiamine diphosphate => H+ + Phosphate + Thiamin monophosphate | cytosol | 3.6.1.-, 3.6.1.15 | G_fig_222_273_peg_3204 [fig_222_273_peg_3204] | -
8-amino-7-oxononanoate synthase | L-Alanine + H+ + Pimeloyl-CoA <=> 8-Amino-7-oxononanoate + CO2 + CoA | cytosol | 2.3.1.47 | - | -
Adenosylmethionine-8-amino-7-oxononanoate transaminase | 8-Amino-7-oxononanoate + S-Adenosyl-L-methionine <=> S-Adenosyl-4-methylthio-2-oxobutanoate + 7,8-Diaminononanoate | cytosol | 2.6.1.62 | G_fig_222_273_peg_2067 [fig_222_273_peg_2067] or G_fig_222_273_peg_4600 [fig_222_273_peg_4600] | -
Dethiobiotin synthase | ATP + CO2 + 7,8-Diaminononanoate => ADP + Dethiobiotin + 3 H+ + Phosphate | cytosol | 6.3.3.3 | G_fig_222_273_peg_4604 [fig_222_273_peg_4604] | -
Biotin synthase | Dethiobiotin + 2 Sulfur <=> Biotin + Hydrogen sulfide | cytosol | 2.8.1.6 | G_fig_222_273_peg_4958 [fig_222_273_peg_4958] | -
Biotin synthase | S-Adenosyl-L-methionine + Dethiobiotin + Sulfur => Biotin + 5'-Deoxyadenosine + H+ + L-Methionine | cytosol | 2.8.1.6 | G_fig_222_273_peg_4958 [fig_222_273_peg_4958] | -
Pyridoxine 5-phosphate phosphatase | H2O + Pyridoxine 5'-phosphate => Phosphate + Pyridoxine | cytosol | 3.1.3.74 | - | -
Pyridoxine kinase | ATP + Pyridoxine => ADP + H+ + Pyridoxine 5'-phosphate | cytosol | 2.7.1.35 | G_fig_222_273_peg_4161 [fig_222_273_peg_4161] | -
4-amino-4-deoxychorismate synthase | Chorismate + L-Glutamine => 4-amino-4-deoxychorismate + L-Glutamate | cytosol | 2.6.1.85 | G_fig_222_273_peg_1034 [fig_222_273_peg_1034] or G_fig_222_273_peg_399 [fig_222_273_peg_399] or (G_fig_222_273_peg_1034 [fig_222_273_peg_1034] and G_fig_222_273_peg_399 [fig_222_273_peg_399]) | -
4-aminobenzoate synthase | 4-amino-4-deoxychorismate => 4-Aminobenzoate + H+ + Pyruvate | cytosol | 4.1.3.38 | G_fig_222_273_peg_1034 [fig_222_273_peg_1034] | -
S-adenosylmethione:2-demthylmenaquinole methyltransferase (menaquinone 8) | 2-Demethylmenaquinol 8 + S-Adenosyl-L-methionine => S-Adenosyl-L-homocysteine + H+ + Menaquinol 8 | cytosol | 2.1.1.163 | G_fig_222_273_peg_529 [fig_222_273_peg_529] | -
S-adenosylmethione:2-demethylmenaquinone methyltransferase | 2-Demethylmenaquinone 8 + S-Adenosyl-L-methionine => S-Adenosyl-L-homocysteine + H+ + Menaquinone 8 | cytosol | - | G_fig_222_273_peg_529 [fig_222_273_peg_529] | -
L-aspartate oxidase | L-Aspartate + Menaquinone 8 => H+ + Iminoaspartate + Menaquinol 8 | cytosol | - | G_fig_222_273_peg_288 [fig_222_273_peg_288] | -
Quinolinate synthase | Dihydroxyacetone phosphate + Iminoaspartate => 2 H2O + Phosphate + Quinolinate | cytosol | 2.5.1.72 | G_fig_222_273_peg_290 [fig_222_273_peg_290] | -
Nicotinate-nucleotide diphosphorylase (carboxylating) | 2 H+ + 5-Phospho-alpha-D-ribose 1-diphosphate + Quinolinate => CO2 + Nicotinate D-ribonucleotide + Diphosphate | cytosol | 2.4.2.19 | G_fig_222_273_peg_791 [fig_222_273_peg_791] | -
4-amino-2-methyl-5-phosphomethylpyrimidine synthetase | 5-amino-1-(5-phospho-D-ribosyl)imidazole + H2O + NAD+ => 4-Amino-2-methyl-5-phosphomethylpyrimidine + 2 Formate + 3 H+ + NADH | cytosol | - | G_fig_222_273_peg_5681 [fig_222_273_peg_5681] | -
Phosphomethylpyrimidine kinase | 4-Amino-2-methyl-5-phosphomethylpyrimidine + ATP => 2-Methyl-4-amino-5-hydroxymethylpyrimidine diphosphate + ADP | cytosol | 2.7.4.7 | G_fig_222_273_peg_537 [fig_222_273_peg_537] or G_fig_222_273_peg_634 [fig_222_273_peg_634] or G_fig_222_273_peg_635 [fig_222_273_peg_635] | -
Aspartate 1-decarboxylase | L-Aspartate + H+ => Beta-Alanine + CO2 | cytosol | 4.1.1.11, 4.1.1.15 | G_fig_222_273_peg_2078 [fig_222_273_peg_2078] | -
Pantothenate synthase | Beta-Alanine + ATP + (R)-Pantoate => AMP + H+ + (R)-Pantothenate + Diphosphate | cytosol | 6.3.2.1 | G_fig_222_273_peg_581 [fig_222_273_peg_581] | -
Pantothenate kinase | ATP + (R)-Pantothenate => D-4'-Phosphopantothenate + ADP + H+ | cytosol | 2.7.1.33 | G_fig_222_273_peg_5891 [fig_222_273_peg_5891] | -
Phosphopantothenate-cysteine ligase | D-4'-Phosphopantothenate + CTP + L-Cysteine => N-((R)-4-Phosphopantothenoyl)-L-cysteine + CMP + H+ + Diphosphate | cytosol | 6.3.2.5 | G_fig_222_273_peg_3933 [fig_222_273_peg_3933] | -
Phosphopantothenoylcysteine decarboxylase | N-((R)-4-Phosphopantothenoyl)-L-cysteine + H+ => CO2 + Pantetheine 4'-phosphate | cytosol | 4.1.1.36 | G_fig_222_273_peg_3933 [fig_222_273_peg_3933] | -
Pantetheine-phosphate adenylyltransferase | ATP + H+ + Pantetheine 4'-phosphate => Dephospho-CoA + Diphosphate | cytosol | 2.7.7.3 | G_fig_222_273_peg_5308 [fig_222_273_peg_5308] | -
Dephospho-CoA kinase | ATP + Dephospho-CoA => ADP + CoA + H+ | cytosol | 2.7.1.24 | G_fig_222_273_peg_4568 [fig_222_273_peg_4568] or G_fig_222_273_peg_585 [fig_222_273_peg_585] | -
L-aspartate oxidase | L-Aspartate + Ubiquinone-8 => H+ + Iminoaspartate + Ubiquinol-8 | cytosol | - | G_fig_222_273_peg_288 [fig_222_273_peg_288] | -
L-aspartate oxidase | L-Aspartate + Fumarate => H+ + Iminoaspartate + Succinate | cytosol | 1.5.99 | G_fig_222_273_peg_288 [fig_222_273_peg_288] or G_fig_222_273_peg_289 [fig_222_273_peg_289] | -
L-aspartate oxidase | L-Aspartate + O2 => Hydrogen peroxide + H+ + Iminoaspartate | cytosol | 1.4.3.16 | G_fig_222_273_peg_288 [fig_222_273_peg_288] or G_fig_222_273_peg_289 [fig_222_273_peg_289] | -
6-carboxyhexanoate-CoA ligase | ATP + CoA + Pimelate => AMP + Pimeloyl-CoA + Diphosphate | cytosol | 6.2.1.14 | - | -
Chorismate pyruvate lyase | Chorismate => 4-Hydroxybenzoate + Pyruvate | cytosol | 4.1.3.40 | G_fig_222_273_peg_2540 [fig_222_273_peg_2540] | -
Cob I yrinate a c diamide adenosyltransferase 1 | ATP + Cob-I-yrinate-a-c-diamide + H+ <=> Adenosyl-cobyrinate-a-c-diamide + Inorganic triphosphate | cytosol | - | G_fig_222_273_peg_1432 [fig_222_273_peg_1432] | -
Cob I yrinate a c diamide adenosyltransferase 2 | ATP + Cob-I-yrinate-a-c-diamide + H2O => Adenosyl-cobyrinate-a-c-diamide + Phosphate + Diphosphate | cytosol | - | - | -
3,4-Dihydroxy-2-butanone-4-phosphate synthase | D-Ribulose 5-phosphate => 3,4-dihydroxy-2-butanone 4-phosphate + Formate | cytosol | 4.1.99.12 | G_fig_222_273_peg_5297 [fig_222_273_peg_5297] or G_fig_222_273_peg_67 [fig_222_273_peg_67] | -
Riboflavin synthase | 4-(1-D-Ribitylamino)-5-aminouracil + 3,4-dihydroxy-2-butanone 4-phosphate => 6,7-Dimethyl-8-(1-D-ribityl)lumazine + 2 H2O + Phosphate | cytosol | 2.5.1.78, 2.5.1.9 | G_fig_222_273_peg_2483 [fig_222_273_peg_2483] or G_fig_222_273_peg_5296 [fig_222_273_peg_5296] | -
Riboflavin synthase | 2 6,7-Dimethyl-8-(1-D-ribityl)lumazine => 4-(1-D-Ribitylamino)-5-aminouracil + Riboflavin C17H20N4O6 | cytosol | 2.5.1.9 | G_fig_222_273_peg_2483 [fig_222_273_peg_2483] or G_fig_222_273_peg_5296 [fig_222_273_peg_5296] | -
Flavin reductase | H+ + NADPH + Riboflavin C17H20N4O6 => NADP+ + Reduced riboflavin | cytosol | 1.5.1.30, 1.5.1.41 | G_fig_222_273_peg_4121 [fig_222_273_peg_4121] | -
Flavin reductase (NAD) | H+ + NADH + Riboflavin C17H20N4O6 => NAD+ + Reduced riboflavin | cytosol | 1.5.1.36, 1.5.1.41 | G_fig_222_273_peg_4121 [fig_222_273_peg_4121] | -
Riboflavin kinase | ATP + Riboflavin C17H20N4O6 => ADP + FMN C17H19N4O9P + H+ | cytosol | 2.7.1.26 | G_fig_222_273_peg_3930 [fig_222_273_peg_3930] | -
FMN adenylyltransferase | ATP + FMN C17H19N4O9P + H+ => FAD + Diphosphate | cytosol | 2.7.7.2 | G_fig_222_273_peg_1128 [fig_222_273_peg_1128] or G_fig_222_273_peg_3930 [fig_222_273_peg_3930] | -
FMN reductase | FMN C17H19N4O9P + H+ + NADH => Reduced FMN + NAD+ | cytosol | 1.5.1.-, 1.5.1.36, 1.5.1.39, 1.5.1.41, 1.5.1.42 | G_fig_222_273_peg_1374 [fig_222_273_peg_1374] or G_fig_222_273_peg_360 [fig_222_273_peg_360] or G_fig_222_273_peg_4121 [fig_222_273_peg_4121] | -
FMN reductase | FMN C17H19N4O9P + H+ + NADPH => Reduced FMN + NADP+ | cytosol | 1.5.1.-, 1.5.1.38, 1.5.1.39 | G_fig_222_273_peg_360 [fig_222_273_peg_360] or G_fig_222_273_peg_4121 [fig_222_273_peg_4121] or G_fig_222_273_peg_5215 [fig_222_273_peg_5215] | -
2 3 dihydroxybenzoylserine hydrolase | 2,3-dihydroxybenzoylserine + H2O => 2,3-Dihydroxybenzoate + L-Serine | cytosol | - | - | -
2,3-dihydro-2,3-dihydroxybenzoate dehydrogenase | 2,3-Dihydro-2,3-dihydroxybenzoate + NAD+ <=> 2,3-Dihydroxybenzoate + H+ + NADH | cytosol | 1.3.1.28 | G_fig_222_273_peg_1516 [fig_222_273_peg_1516] or G_fig_222_273_peg_2346 [fig_222_273_peg_2346] or G_fig_222_273_peg_5106 [fig_222_273_peg_5106] | -
2,3-dihydroxybenzoate adenylate synthase | 2,3-Dihydroxybenzoate + ATP + H+ => (2,3-Dihydroxybenzoyl)adenylate + Diphosphate | cytosol | 2.7.7.58 | - | -
Enterochelin synthase | 3 (2,3-Dihydroxybenzoyl)adenylate + 3 L-seryl-AMP => 6 AMP + Enterochelin + 10 H+ | cytosol | - | - | -
(L-seryl)adenylate synthase | ATP + H+ + L-Serine <=> Diphosphate + L-seryl-AMP | cytosol | - | G_fig_222_273_peg_1708 [fig_222_273_peg_1708] | -
Erythrose 4-phosphate dehydrogenase | D-Erythrose 4-phosphate + H2O + NAD+ <=> 4-Phospho-D-erythronate + 2 H+ + NADH | cytosol | 1.2.1.72 | - | -
Erythronate 4-phosphate (4per) dehydrogenase | 4-Phospho-D-erythronate + NAD+ <=> H+ + NADH + 2-Oxo-3-hydroxy-4-phosphobutanoate | cytosol | 1.1.1.290 | G_fig_222_273_peg_4060 [fig_222_273_peg_4060] | -
FAD reductase | FAD + H+ + NADH => FADH2 + NAD+ | cytosol | 1.5.1.36, 1.5.1.37, 1.5.1.45 | G_fig_222_273_peg_4121 [fig_222_273_peg_4121] | -
Fe(III) reduction | FADH2 + 2 Iron (Fe3+) => FAD + 2 Fe2+ + 2 H+ | cytosol | - | G_fig_222_273_peg_4121 [fig_222_273_peg_4121] | -
GDP diphosphokinase | ATP + GDP => AMP + H+ + Guanosine 3',5'-bis(diphosphate) | cytosol | 2.7.6.5 | G_fig_222_273_peg_1379 [fig_222_273_peg_1379] or G_fig_222_273_peg_3227 [fig_222_273_peg_3227] | -
Guanosine-3',5'-bis(diphosphate) 3'-diphosphatase | H2O + Guanosine 3',5'-bis(diphosphate) => GDP + Diphosphate | cytosol | 3.1.7.2 | G_fig_222_273_peg_3227 [fig_222_273_peg_3227] | -
Glutathione hydralase (periplasmic) | Reduced glutathione + H2O => Cys Gly + L-Glutamate | periplasm | 3.4.19.13 | G_fig_222_273_peg_1012 [fig_222_273_peg_1012] | -
GTP cyclohydrolase I | GTP + H2O => 2-Amino-4-hydroxy-6-(erythro-1,2,3-trihydroxypropyl)dihydropteridine triphosphate + Formate + H+ | cytosol | 3.5.4.16 | G_fig_222_273_peg_1672 [fig_222_273_peg_1672] or G_fig_222_273_peg_2741 [fig_222_273_peg_2741] | -
Dihydroneopterin triphosphate pyrophosphatase | 2-Amino-4-hydroxy-6-(erythro-1,2,3-trihydroxypropyl)dihydropteridine triphosphate + H2O => Dihydroneopterin monophosphate + H+ + Diphosphate | cytosol | 3.6.1.67 | G_fig_222_273_peg_1086 [fig_222_273_peg_1086] or G_fig_222_273_peg_2417 [fig_222_273_peg_2417] or G_fig_222_273_peg_3379 [fig_222_273_peg_3379] or G_fig_222_273_peg_601 [fig_222_273_peg_601] or G_fig_222_273_peg_848 [fig_222_273_peg_848] | -
Dihydroneopterin monophosphate dephosphorylase | Dihydroneopterin monophosphate + H2O => Dihydroneopterin + Phosphate | cytosol | 3.6.1.- | G_fig_222_273_peg_1086 [fig_222_273_peg_1086] or G_fig_222_273_peg_2417 [fig_222_273_peg_2417] or G_fig_222_273_peg_3379 [fig_222_273_peg_3379] or G_fig_222_273_peg_848 [fig_222_273_peg_848] | -
GTP cyclohydrolase II (25drapp) | GTP + 3 H2O => 2,5-Diamino-6-(ribosylamino)-4-(3H)-pyrimidinone 5'-phosphate + Formate + 2 H+ + Diphosphate | cytosol | 3.5.4.25 | G_fig_222_273_peg_5297 [fig_222_273_peg_5297] | -
Diaminohydroxyphosphoribosylaminopryrimidine deaminase (25drapp) | 2,5-Diamino-6-(ribosylamino)-4-(3H)-pyrimidinone 5'-phosphate + H2O + H+ => 5-Amino-6-(5'-phosphoribosylamino)uracil + Ammonium | cytosol | 3.5.4.26 | G_fig_222_273_peg_721 [fig_222_273_peg_721] | -
5-amino-6-(5-phosphoribosylamino)uracil reductase | 5-Amino-6-(5'-phosphoribosylamino)uracil + H+ + NADPH => 5-Amino-6-(5'-phosphoribitylamino)uracil + NADP+ | cytosol | 1.1.1.193 | G_fig_222_273_peg_721 [fig_222_273_peg_721] | -
Pyrimidine phosphatase | 5-Amino-6-(5'-phosphoribitylamino)uracil + H2O => 4-(1-D-Ribitylamino)-5-aminouracil + Phosphate | cytosol | 3.1.3.-, 3.1.3.104 | G_fig_222_273_peg_126 [fig_222_273_peg_126] | -
GTP diphosphokinase | ATP + GTP => AMP + Guanosine 3'-diphosphate 5'-triphosphate + H+ | cytosol | 2.7.6.5 | G_fig_222_273_peg_1379 [fig_222_273_peg_1379] | -
Guanosine 3'-diphosphate 5'-triphosphate 3'-diphosphatase | Guanosine 3'-diphosphate 5'-triphosphate + H2O => GTP + Diphosphate | cytosol | 3.1.7.2 | G_fig_222_273_peg_3227 [fig_222_273_peg_3227] | -
Guanosine-5'-triphosphate,3'-diphosphate diphosphatase | Guanosine 3'-diphosphate 5'-triphosphate + H2O => H+ + Phosphate + Guanosine 3',5'-bis(diphosphate) | cytosol | 3.6.1.11, 3.6.1.40 | G_fig_222_273_peg_4764 [fig_222_273_peg_4764] | -
Hydroxyethylthiazole kinase | 4-Methyl-5-(2-hydroxyethyl)-thiazole + ATP => 4-Methyl-5-(2-phosphoethyl)-thiazole + ADP + H+ | cytosol | 2.7.1.50 | G_fig_222_273_peg_3821 [fig_222_273_peg_3821] | -
Hydroxymethylpyrimidine kinase (ATP) | 4-Amino-5-hydroxymethyl-2-methylpyrimidine + ATP => 4-Amino-2-methyl-5-phosphomethylpyrimidine + ADP + H+ | cytosol | 2.7.1.49 | G_fig_222_273_peg_4161 [fig_222_273_peg_4161] or G_fig_222_273_peg_537 [fig_222_273_peg_537] or G_fig_222_273_peg_634 [fig_222_273_peg_634] or G_fig_222_273_peg_635 [fig_222_273_peg_635] | -
Isochorismate synthase | Chorismate <=> Isochorismate | cytosol | 5.4.4.2 | - | -
Isochorismatase | H2O + Isochorismate => 2,3-Dihydro-2,3-dihydroxybenzoate + Pyruvate | cytosol | 3.3.2.1 | G_fig_222_273_peg_116 [fig_222_273_peg_116] or G_fig_222_273_peg_4050 [fig_222_273_peg_4050] | -
Lipoyl-adenylate protein ligase | Lipoyl-AMP => AMP + Lipoate (protein bound) | cytosol | - | G_fig_222_273_peg_2698 [fig_222_273_peg_2698] | -
3-methyl-2-oxobutanoate hydroxymethyltransferase | 3-Methyl-2-oxobutanoate + H2O + 5,10-Methylenetetrahydrofolate => 2-Dehydropantoate + 5,6,7,8-Tetrahydrofolate | cytosol | 2.1.2.11 | G_fig_222_273_peg_299 [fig_222_273_peg_299] | -
2-dehydropantoate 2-reductase | 2-Dehydropantoate + H+ + NADPH => NADP+ + (R)-Pantoate | cytosol | 1.1.1.169 | G_fig_222_273_peg_1221 [fig_222_273_peg_1221] or G_fig_222_273_peg_4203 [fig_222_273_peg_4203] or G_fig_222_273_peg_59 [fig_222_273_peg_59] | -
NAD diphosphatase | H2O + NAD+ => AMP + 2 H+ + NMN | cytosol | 3.6.1.22, 3.6.1.9 | G_fig_222_273_peg_1135 [fig_222_273_peg_1135] or G_fig_222_273_peg_1350 [fig_222_273_peg_1350] or G_fig_222_273_peg_3235 [fig_222_273_peg_3235] | -
Nicotinamide-nucleotide adenylyltransferase | ATP + H+ + NMN => NAD+ + Diphosphate | cytosol | 2.7.7.1, 2.7.7.18 | G_fig_222_273_peg_2033 [fig_222_273_peg_2033] or G_fig_222_273_peg_2417 [fig_222_273_peg_2417] | -
Nicotinamide-nucleotide amidase | H2O + NMN => Ammonium + Nicotinate D-ribonucleotide | cytosol | 3.5.1.42 | G_fig_222_273_peg_4233 [fig_222_273_peg_4233] or G_fig_222_273_peg_5292 [fig_222_273_peg_5292] | -
NAD kinase | ATP + NAD+ => ADP + H+ + NADP+ | cytosol | 2.7.1.23 | G_fig_222_273_peg_1152 [fig_222_273_peg_1152] | -
NAD nucleosidase | H2O + NAD+ => ADPribose + H+ + Nicotinamide | cytosol | 3.2.2.5, 3.2.2.6, 3.5.1.- | - | -
Nicotinamidase | H2O + Nicotinamide => Nicotinate + Ammonium | cytosol | 3.5.1.19 | G_fig_222_273_peg_100 [fig_222_273_peg_100] or G_fig_222_273_peg_3594 [fig_222_273_peg_3594] or G_fig_222_273_peg_719 [fig_222_273_peg_719] | -
Naphthoate synthase | O-Succinylbenzoyl-CoA => CoA + 1,4-Dihydroxy-2-naphthoate | cytosol | 4.1.3.36 | G_fig_222_273_peg_3725 [fig_222_273_peg_3725] | -
Pyridoxamine kinase | ATP + Pyridoxamine => ADP + H+ + Pyridoxamine 5'-phosphate | cytosol | 2.7.1.35 | G_fig_222_273_peg_4161 [fig_222_273_peg_4161] | -
Pyridoxal kinase | ATP + Pyridoxal => ADP + H+ + Pyridoxal 5'-phosphate | cytosol | 2.7.1.35 | G_fig_222_273_peg_4161 [fig_222_273_peg_4161] | -

Genes: G_fig_222_273_peg_1643, G_fig_222_273_peg_3263, G_fig_222_273_peg_1413, G_fig_222_273_peg_1034, G_fig_222_273_peg_399, G_fig_222_273_peg_1437, G_fig_222_273_peg_715, G_fig_222_273_peg_2067, G_fig_222_273_peg_4600, G_fig_222_273_peg_529, G_fig_222_273_peg_5681, G_fig_222_273_peg_721, G_fig_222_273_peg_2078, G_fig_222_273_peg_288, G_fig_222_273_peg_289, G_fig_222_273_peg_4958, G_fig_222_273_peg_5324, G_fig_222_273_peg_2540, G_fig_222_273_peg_1432, G_fig_222_273_peg_2034, G_fig_222_273_peg_2190, G_fig_222_273_peg_3203, G_fig_222_273_peg_5297, G_fig_222_273_peg_67, G_fig_222_273_peg_4604, G_fig_222_273_peg_1516, G_fig_222_273_peg_2346, G_fig_222_273_peg_5106, G_fig_222_273_peg_4291, G_fig_222_273_peg_4768, G_fig_222_273_peg_5369, G_fig_222_273_peg_2632, G_fig_222_273_peg_1669, G_fig_222_273_peg_1565, G_fig_222_273_peg_1620, G_fig_222_273_peg_1086, G_fig_222_273_peg_2417, G_fig_222_273_peg_3379, G_fig_222_273_peg_848, G_fig_222_273_peg_601, G_fig_222_273_peg_4568, G_fig_222_273_peg_585, G_fig_222_273_peg_1221, G_fig_222_273_peg_4203, G_fig_222_273_peg_59, G_fig_222_273_peg_2652, G_fig_222_273_peg_1670, G_fig_222_273_peg_4121, G_fig_222_273_peg_314, G_fig_222_273_peg_1154, G_fig_222_273_peg_4123, G_fig_222_273_peg_1128, G_fig_222_273_peg_3930, G_fig_222_273_peg_1374, G_fig_222_273_peg_360, G_fig_222_273_peg_5215, G_fig_222_273_peg_5915, G_fig_222_273_peg_633, G_fig_222_273_peg_1379, G_fig_222_273_peg_3227, G_fig_222_273_peg_5645, G_fig_222_273_peg_690, G_fig_222_273_peg_78, G_fig_222_273_peg_2328, G_fig_222_273_peg_3318, G_fig_222_273_peg_1012, G_fig_222_273_peg_2195, G_fig_222_273_peg_1672, G_fig_222_273_peg_2741, G_fig_222_273_peg_4764, G_fig_222_273_peg_265, G_fig_222_273_peg_3821, G_fig_222_273_peg_1715, G_fig_222_273_peg_4161, G_fig_222_273_peg_537, G_fig_222_273_peg_634, G_fig_222_273_peg_635, G_fig_222_273_peg_116, G_fig_222_273_peg_4050, G_fig_222_273_peg_2698, G_fig_222_273_peg_2100, G_fig_222_273_peg_1337, G_fig_222_273_peg_1336, G_fig_222_273_peg_299, G_fig_222_273_peg_1135, G_fig_222_273_peg_1350, G_fig_222_273_peg_3235, G_fig_222_273_peg_1152, G_fig_222_273_peg_2033, G_fig_222_273_peg_4233, G_fig_222_273_peg_5292, G_fig_222_273_peg_100, G_fig_222_273_peg_3594, G_fig_222_273_peg_719, G_fig_222_273_peg_791, G_fig_222_273_peg_3725, G_fig_222_273_peg_5672, G_fig_222_273_peg_1558, G_fig_222_273_peg_4925, G_fig_222_273_peg_5641, G_fig_222_273_peg_532, G_fig_222_273_peg_581, G_fig_222_273_peg_1021, G_fig_222_273_peg_4624, G_fig_222_273_peg_1681, G_fig_222_273_peg_4060, G_fig_222_273_peg_126, G_fig_222_273_peg_5891, G_fig_222_273_peg_5976, G_fig_222_273_peg_3933, G_fig_222_273_peg_1475, G_fig_222_273_peg_1719, G_fig_222_273_peg_3913, G_fig_222_273_peg_5308, G_fig_222_273_peg_290, G_fig_222_273_peg_2483, G_fig_222_273_peg_5296, G_fig_222_273_peg_1708, G_fig_222_273_peg_248, G_fig_222_273_peg_249, G_fig_222_273_peg_4933, G_fig_222_273_peg_3204, G_fig_222_273_peg_3866, G_fig_222_273_peg_5294, G_fig_222_273_peg_3086, G_fig_222_273_peg_5684, G_fig_222_273_peg_538, G_fig_222_273_peg_5470, G_fig_222_273_peg_2650, G_fig_222_273_peg_1718, G_fig_222_273_peg_1716, G_fig_222_273_peg_436